One subsystem of Generic genome-scale metabolic model of Homo sapiens (QuantitativeBiology/ai-hackathon-humangem), a genome-scale metabolic model of Homo sapiens: 572 reactions and 54 genes (part 1 of 3).

reaction | equation | compartment | EC | gene rule | PMID
uptake of 1-OH-midazolam-glucuronide into hepatocytes | 1'-OH-midazolam-glucuronide [extracellular] ⇌ 1'-OH-midazolam-glucuronide [cytosol] | several | - | - | 17498391
1HMDGLUCitr | 1'-OH-midazolam-glucuronide [endoplasmic reticulum] ⇌ 1'-OH-midazolam-glucuronide [cytosol] | several | - | - | -
enoyl-CoA hydratase | 2 CoA + 2 FAD + 2 H2O + 2 NAD+ + 3'-S-hydroxy-pravastatin-CoA → 2 acetyl-CoA + 2 FADH2 + 2 H+ + 2 NADH + O2 + 3'-S-hydroxy-pravastatin-tetranor-CoA | mitochondria | 1.3.99.-, 4.2.1.17, 1.1.1.211, 2.3.1.16 | ACADVL or HADHA or HADHB | 1680649
3HPVSTETCOAitm | 3'-S-hydroxy-pravastatin-tetranor-CoA [mitochondria] ⇌ 3'-S-hydroxy-pravastatin-tetranor-CoA [cytosol] | several | - | - | -
3HPVSTETCOAitx | 3'-S-hydroxy-pravastatin-tetranor-CoA [peroxisome] ⇌ 3'-S-hydroxy-pravastatin-tetranor-CoA [cytosol] | several | - | - | -
3HPVSTEThc | H2O + 3'-S-hydroxy-pravastatin-tetranor-CoA → CoA + H+ + 3'-S-hydroxy-pravastatin-tetranor | cytosol | - | - | -
efflux of 3-S-hydroxy-pravastatin-tetranor into bile | ATP [cytosol] + H2O [cytosol] + 3'-S-hydroxy-pravastatin-tetranor [cytosol] → ADP [cytosol] + H+ [cytosol] + Pi [cytosol] + 3'-S-hydroxy-pravastatin-tetranor [extracellular] | several | - | ABCC2 or ABCB11 or ABCG2 | 16714062, 17177112
exit of 3-S-hydroxy-pravastatin-tetranor into hepatic vein | 3'-S-hydroxy-pravastatin-tetranor [cytosol] ⇌ 3'-S-hydroxy-pravastatin-tetranor [extracellular] | several | - | - | 1680649, 11192473, 9804052, 16714062, 18563955
formation of 3-methoxy-acetaminophen in hepatocytes | SAM + 3-hydroxy-acetaminophen → H+ + SAH + 3-methoxy-acetaminophen | cytosol | - | - | 6705983, 3936286, 12418493
sulphation of 3-methoxy-acetaminophen in hepatocytes | PAPS + SAH + 3-methoxy-acetaminophen → PAP + SAM + sulphate-conjugate-3-methoxy-acetaminophen | cytosol | - | - | 1026559, 11215692
PAPitr | PAP [endoplasmic reticulum] ⇌ PAP [cytosol] | several | - | - | -
efflux of sulphate-conjugate-3-methoxy-acetaminophen into hepatic vein | ATP [cytosol] + H2O [cytosol] + sulphate-conjugate-3-methoxy-acetaminophen [cytosol] → ADP [cytosol] + H+ [cytosol] + Pi [cytosol] + sulphate-conjugate-3-methoxy-acetaminophen [extracellular] | several | - | - | 1026559, 11215692
3MEACMPitr | 3-methoxy-acetaminophen [cytosol] ⇌ 3-methoxy-acetaminophen [endoplasmic reticulum] | several | - | - | -
glucuronidation of 3-methoxy-acetaminophen in hepatocytes | SAH + UDP-glucuronate + 3-methoxy-acetaminophen → SAM + UDP + glucuronide-conjugate of 3-methoxy-acetaminophen | endoplasmic reticulum | 2.4.1.17 | UGT1A6 or UGT1A9 or UGT1A1 | 1026559, 11215692
GLC3MEACPitr | glucuronide-conjugate of 3-methoxy-acetaminophen [cytosol] ⇌ glucuronide-conjugate of 3-methoxy-acetaminophen [endoplasmic reticulum] | several | - | - | -
efflux of 3-OH-acetaminophen into hepatic vein | ATP [cytosol] + H2O [cytosol] + 3-hydroxy-acetaminophen [cytosol] → ADP [cytosol] + H+ [cytosol] + Pi [cytosol] + 3-hydroxy-acetaminophen [extracellular] | several | - | - | 1026559, 11215692
cytochrome P450 (3-alpha-iso-pravastatin) | H+ + NADPH + O2 + 3-alpha-iso-pravastatin → H2O + NADP+ + 5,6-epoxy-3-alpha-iso-pravastatin | endoplasmic reticulum | 1.14.13.- | CYP3A4 | 9929499, 1680649, 9804052, 11192474
56EPPVSitr | 5,6-epoxy-3-alpha-iso-pravastatin [endoplasmic reticulum] ⇌ 5,6-epoxy-3-alpha-iso-pravastatin [cytosol] | several | - | - | -
efflux of 5,6-epoxy-3-alpha-iso-pravastatin into bile | ATP [cytosol] + H2O [cytosol] + 5,6-epoxy-3-alpha-iso-pravastatin [cytosol] → ADP [cytosol] + H+ [cytosol] + Pi [cytosol] + 5,6-epoxy-3-alpha-iso-pravastatin [extracellular] | several | - | ABCC2 or ABCB11 or ABCG2 | 16714062, 17177112
exit of 5,6-epoxy-3-alpha-iso-pravastatin into hepatic vein | 5,6-epoxy-3-alpha-iso-pravastatin [cytosol] ⇌ 5,6-epoxy-3-alpha-iso-pravastatin [extracellular] | several | - | - | 1680649, 11192473, 9804052, 16714062, 18563955
excretion of 5-hydroxy-fluvastatin-glucuronide | 5-hydroxy-fluvastatin-glucuronide [cytosol] ⇌ 5-hydroxy-fluvastatin-glucuronide [extracellular] | several | - | - | 8104114, 11368292
conversion of 6-beta-carboxy simvastatin lactone to acid form | H2O + 6'-beta-carboxy-simvastatin-lactone form → H+ + 6'-beta-carboxy-simvastatin-acid form | cytosol | 3.1.1.2 | PON3 | 1976071, 9321523
efflux of 6-beta-carboxy-simvastatin-acid form into bile | ATP [cytosol] + H2O [cytosol] + 6'-beta-carboxy-simvastatin-acid form [cytosol] → ADP [cytosol] + H+ [cytosol] + Pi [cytosol] + 6'-beta-carboxy-simvastatin-acid form [extracellular] | several | - | - | 19482594, 16321621, 15497697
uptake of 6-beta-hydroxy-lovastatin by hepatocytes | 6'-beta-hydroxy-lovastatin lactone form [extracellular] ⇌ 6'-beta-hydroxy-lovastatin lactone form [cytosol] | several | - | - | 16714062, 19785645
conversion of lactone form of 6-beta-hydroxy-lovastatin to acid form | H2O + 6'-beta-hydroxy-lovastatin lactone form → H+ + 6'-beta-hydroxy-lovastatin-acid form | cytosol | 3.1.1.2 | PON3 | 7905377
acid catalyzed rearrangement of 6-beta-hydroxy-lovastatin-acid form | 6'-beta-hydroxy-lovastatin-acid form → 3'-hydroxy-iso-delta-4',5'-hydroxy acid form of lovastatin | cytosol | - | - | 7905377
release of 3-hydroxy-iso-delta-4,5-hydroxy acid form of lovastatin into bile | ATP [cytosol] + H2O [cytosol] + 3'-hydroxy-iso-delta-4',5'-hydroxy acid form of lovastatin [cytosol] → ADP [cytosol] + H+ [cytosol] + Pi [cytosol] + 3'-hydroxy-iso-delta-4',5'-hydroxy acid form of lovastatin [extracellular] | several | - | ABCB1 | -
6HLVSTACIDitr | 6'-beta-hydroxy-lovastatin-acid form [endoplasmic reticulum] ⇌ 6'-beta-hydroxy-lovastatin-acid form [cytosol] | several | - | - | -
6HLVSTitr | 6'-beta-hydroxy-lovastatin lactone form [endoplasmic reticulum] ⇌ 6'-beta-hydroxy-lovastatin lactone form [cytosol] | several | - | - | -
conversion of 6-beta-hydroxy-methyl simvastatin lactone to acid form | H2O + 6'-beta-hydroxy-methyl-simvastatin-lactone form → H+ + 6'-beta-hydroxy-methyl-simvastatin-acid form | cytosol | 3.1.1.2 | PON3 | 1976071, 9321523
efflux of 6-beta-hydroxy-methyl-simvastatin-acid into bile | ATP [cytosol] + H2O [cytosol] + 6'-beta-hydroxy-methyl-simvastatin-acid form [cytosol] → ADP [cytosol] + H+ [cytosol] + Pi [cytosol] + 6'-beta-hydroxy-methyl-simvastatin-acid form [extracellular] | several | - | - | 19482594, 16321621, 15497697
uptake of 6-exomethylene-lovastatin by hepatocytes | 6'-exomethylene-lovastatin lactone form [extracellular] ⇌ 6'-exomethylene-lovastatin lactone form [cytosol] | several | - | - | 16714062, 19785645
conversion of lactone form of 6-exomethylene-lovastatin to acid form | H2O + 6'-exomethylene-lovastatin lactone form → H+ + 6'-exomethylene-lovastatin-acid form | cytosol | 3.1.1.2 | PON3 | 9929499, 15772423, 1929403
release of 6-exomethylene-lovastatin-acid form into bile | ATP [cytosol] + H2O [cytosol] + 6'-exomethylene-lovastatin-acid form [cytosol] → ADP [cytosol] + H+ [cytosol] + Pi [cytosol] + 6'-exomethylene-lovastatin-acid form [extracellular] | several | - | ABCB1 | -
6MELVACIDitr | 6'-exomethylene-lovastatin-acid form [endoplasmic reticulum] ⇌ 6'-exomethylene-lovastatin-acid form [cytosol] | several | - | - | -
6MELVSTitr | 6'-exomethylene-lovastatin lactone form [endoplasmic reticulum] ⇌ 6'-exomethylene-lovastatin lactone form [cytosol] | several | - | - | -
excretion of 6-hydroxy-fluvastatin-glucuronide | 6-hydroxy-fluvastatin-glucuronide [cytosol] ⇌ 6-hydroxy-fluvastatin-glucuronide [extracellular] | several | - | - | 8104114, 11368292
efflux of 6-hydroxy-fluvastatin into bile for excretion into faeces | ATP [cytosol] + H2O [cytosol] + 6-hydroxy-fluvastatin [cytosol] → ADP [cytosol] + H+ [cytosol] + Pi [cytosol] + 6-hydroxy-fluvastatin [extracellular] | several | - | - | 16046661, 16026004, 11368292
cytochrome P450 (3-alpha-iso-pravastatin) | H+ + NADPH + O2 + 3-alpha-iso-pravastatin → H2O + NADP+ + 7-hydroxy-3-alpha-iso-pravastatin | endoplasmic reticulum | 1.14.13.- | CYP3A4 | 9929499, 1680649, 9804052, 11192474
7HPVSitr | 7-hydroxy-3-alpha-iso-pravastatin [endoplasmic reticulum] ⇌ 7-hydroxy-3-alpha-iso-pravastatin [cytosol] | several | - | - | -
efflux of 7-hydroxy-3-alpha-iso-pravastatin into bile | ATP [cytosol] + H2O [cytosol] + 7-hydroxy-3-alpha-iso-pravastatin [cytosol] → ADP [cytosol] + H+ [cytosol] + Pi [cytosol] + 7-hydroxy-3-alpha-iso-pravastatin [extracellular] | several | - | ABCC2 or ABCB11 or ABCG2 | 16714062, 17177112
exit of 7-hydroxy-3-alpha-iso-pravastatin into hepatic vein | 7-hydroxy-3-alpha-iso-pravastatin [cytosol] ⇌ 7-hydroxy-3-alpha-iso-pravastatin [extracellular] | several | - | - | 1680649, 11192473, 9804052, 16714062, 18563955
uptake of allopurinol by the enterocytes | H+ [extracellular] + allopurinol [extracellular] → H+ [cytosol] + allopurinol [cytosol] | several | - | - | 17655371
oxidation of allopurinol to oxypurinol in hepatocytes | H2O + O2 + allopurinol → H2O2 + oxypurinol | cytosol | 1.17.3.2, 1.2.3.1 | AOX1 or XDH | 17655371
conjugation of oxypurinol to oxypurinol-1-riboside | oxypurinol + udp-ribose → H+ + UDP + oxypurinol-1-riboside | cytosol | - | - | 17655371
release of oxypurinol-1-riboside into hepatic vein | oxypurinol-1-riboside [cytosol] ⇌ oxypurinol-1-riboside [extracellular] | several | - | - | 17655371
conjugation of oxypurinol to oxypurinol-7-riboside | oxypurinol + udp-ribose → H+ + UDP + oxypurinol-7-riboside | cytosol | - | - | 17655371
release of oxypurinol-7-riboside into hepatic vein | oxypurinol-7-riboside [cytosol] ⇌ oxypurinol-7-riboside [extracellular] | several | - | - | 17655371
uptake of oxypurinol by hepatocytes | oxypurinol [extracellular] ⇌ oxypurinol [cytosol] | several | - | SLC22A7 | 17655371
release of oxypurinol into portal blood | H+ [cytosol] + oxypurinol [cytosol] ⇌ H+ [extracellular] + oxypurinol [extracellular] | several | - | - | 17655371
uptake of allopurinol by the hepatocytes | allopurinol [extracellular] ⇌ allopurinol [cytosol] | several | - | SLC22A7 | 17655371
uptake of allopurinol by the enterocytes | Na+ [extracellular] + allopurinol [extracellular] → Na+ [cytosol] + allopurinol [cytosol] | several | - | SLC28A2 | 14625347, 17722647
efflux of AM1Ac-cyclosporine into hepatic vein | AM1Ac (cyclosporine) [cytosol] ⇌ AM1Ac (cyclosporine) [extracellular] | several | - | - | 1788988, 8361996, 8595701, 3276417
efflux of AM1c-glucuronide into bile | ATP [cytosol] + H2O [cytosol] + AM1c-glucuronide (cyclosporine) [cytosol] → ADP [cytosol] + H+ [cytosol] + Pi [cytosol] + AM1c-glucuronide (cyclosporine) [extracellular] | several | - | - | 8361996, 8595701, 3276417, 1788988
release of S-carboxy ibuprofen glucuronide into hepatic vein | S-carboxy ibuprofen glucuronide [cytosol] ⇌ S-carboxy ibuprofen glucuronide [extracellular] | several | - | - | 9515184
hydrolysis of cerivastatin-M31 (lactone) to M23 | H2O + cerivastatin-M31 → H+ + cerivastatin-M23 | cytosol | - | - | 9172950, 11950779, 15801541
efflux of cerivastatin-M23 into bile | ATP [cytosol] + H2O [cytosol] + cerivastatin-M23 [cytosol] → ADP [cytosol] + H+ [cytosol] + Pi [cytosol] + cerivastatin-M23 [extracellular] | several | 7.6.2.2 | ABCG2 | -
exit of cerivastatin-M23 into hepatic vein | cerivastatin-M23 [cytosol] ⇌ cerivastatin-M23 [extracellular] | several | - | - | 10976657
exit of deoxy-fluvastatin-dinor into hepatic vein for excretion in urine | deoxy-fluvastatin-dinor [cytosol] ⇌ deoxy-fluvastatin-dinor [extracellular] | several | - | - | 8104114, 11368292
efflux of N-desisopropyl-fluvastatin into bile for excretion into faeces | ATP [cytosol] + H2O [cytosol] + N-desisopropyl-fluvastatin [cytosol] → ADP [cytosol] + H+ [cytosol] + Pi [cytosol] + N-desisopropyl-fluvastatin [extracellular] | several | - | - | 16046661, 16026004, 11368292
efflux of 31-O-Desmethyl,19-Hydroxy,37, 39-Epoxy-tacrolimus into bile | ATP [cytosol] + H2O [cytosol] + 31-O-Desmethyl,19-Hydroxy,37, 39-Epoxy-tacrolimus [cytosol] → ADP [cytosol] + H+ [cytosol] + Pi [cytosol] + 31-O-Desmethyl,19-Hydroxy,37, 39-Epoxy-tacrolimus [extracellular] | several | - | - | 10348790, 17965516, 12190331, 7534100
exit of 31-O-Desmethyl,19-Hydroxy,37, 39-Epoxy-tacrolimus into hepatic vein | 31-O-Desmethyl,19-Hydroxy,37, 39-Epoxy-tacrolimus [cytosol] → 31-O-Desmethyl,19-Hydroxy,37, 39-Epoxy-tacrolimus [extracellular] | several | - | - | 10348790, 17965516, 12190331, 7534100
excretion of des-isopropyl-dihydro-fluvastatin... | des-isopropyl-dihydro-fluvastatin-tetranor-glucuronide [cytosol] ⇌ des-isopropyl-dihydro-fluvastatin-tetranor-glucuronide [extracellular] | several | - | - | 8104114, 11368292
excretion of des-isopropyl-dihydro-fluvastatin-tetranor | des-isopropyl-dihydro-fluvastatin-tetranor [cytosol] ⇌ des-isopropyl-dihydro-fluvastatin-tetranor [extracellular] | several | - | - | 8104114, 11368292
efflux of glucuronide-conjugate of 3-methoxy-acetaminophen into hepatic vein | ATP [cytosol] + H2O [cytosol] + glucuronide-conjugate of 3-methoxy-acetaminophen [cytosol] → ADP [cytosol] + H+ [cytosol] + Pi [cytosol] + glucuronide-conjugate of 3-methoxy-acetaminophen [extracellular] | several | - | - | 1026559, 11215692
efflux of glucuronide-thiomethyl-acetaminophen conjugate into hepatic vein | ATP [cytosol] + H2O [cytosol] + glucuronide-thiomethyl-acetaminophen conjugate [cytosol] → ADP [cytosol] + H+ [cytosol] + Pi [cytosol] + glucuronide-thiomethyl-acetaminophen conjugate [extracellular] | several | - | - | 1026559, 11215692
uptake of ibuprofen-R into hepatocytes | urate [cytosol] + ibuprofen-R [extracellular] ⇌ urate [extracellular] + ibuprofen-R [cytosol] | several | - | - | 9918568, 21389119, 10462545, 18309312, 12883891
uptake of ibuprofen-S into hepatocytes | urate [cytosol] + ibuprofen-S [extracellular] ⇌ urate [extracellular] + ibuprofen-S [cytosol] | several | - | - | 9918568, 21389119, 10462545, 18309312, 12883891
biliary excretion of ibuprofen from hepatocytes | ATP [cytosol] + H2O [cytosol] + ibuprofen-S [cytosol] → ADP [cytosol] + H+ [cytosol] + Pi [cytosol] + ibuprofen-S [extracellular] | several | - | - | 20032540
passive diffusion of ibuprofen_S | ibuprofen-S [extracellular] ⇌ ibuprofen-S [cytosol] | several | - | - | 20726987
IBUP_Sitr | ibuprofen-S [cytosol] ⇌ ibuprofen-S [endoplasmic reticulum] | several | - | - | -
glucuronidation of ibuprofen in hepatocytes | UDP-glucuronate + ibuprofen-S → UDP + ibuprofen acyl glucuronide | endoplasmic reticulum | 2.4.1.17 | UGT2B7 or UGT1A9 or UGT1A3 | 21862693, 11154740, 10836148, 20926620
IBUPGLUCitr | ibuprofen acyl glucuronide [endoplasmic reticulum] ⇌ ibuprofen acyl glucuronide [cytosol] | several | - | - | -
uptake of ibuprofen acyl glucuronide into hepatocytes | ibuprofen acyl glucuronide [extracellular] ⇌ ibuprofen acyl glucuronide [cytosol] | several | - | - | -
release of iboprofen acyl glucuronides into the portal blood | ATP [cytosol] + H2O [cytosol] + ibuprofen acyl glucuronide [cytosol] → ADP [cytosol] + H+ [cytosol] + Pi [cytosol] + ibuprofen acyl glucuronide [extracellular] | several | - | - | 19889793
oxidation of S-ibuprofen to 1-hydroxy ibuprofen | H+ + NADPH + O2 + ibuprofen-S → 1-hydroxy S-ibuprofen + H2O + NADP+ | endoplasmic reticulum | 1.14.13.- | CYP2C9 | 12296989
glucuronidation of 1-hydroxy ibuprofen | 1-hydroxy S-ibuprofen + UDP-glucuronate → 1-hydroxy S-ibuprofen-glucuronide + UDP | endoplasmic reticulum | 2.4.1.17 | UGT2B7 or UGT1A9 or UGT1A3 | 9515184
1HIBUPGLUitr | 1-hydroxy S-ibuprofen-glucuronide [endoplasmic reticulum] ⇌ 1-hydroxy S-ibuprofen-glucuronide [cytosol] | several | - | - | -
release of 1-hydroxy S-ibuprofen-glucuronide into hepatic vein | 1-hydroxy S-ibuprofen-glucuronide [cytosol] ⇌ 1-hydroxy S-ibuprofen-glucuronide [extracellular] | several | - | - | 9515184
1HIBUP_Sitr | 1-hydroxy S-ibuprofen [endoplasmic reticulum] ⇌ 1-hydroxy S-ibuprofen [cytosol] | several | - | - | -
release of 1-hydroxy-ibuprofen into hepatic vein | 1-hydroxy S-ibuprofen [cytosol] ⇌ 1-hydroxy S-ibuprofen [extracellular] | several | - | - | 9515184
oxidation of S-ibuprofen to 2-hydroxy-ibuprofen in heaptocytes | H+ + NADPH + O2 + ibuprofen-S → H2O + NADP+ + 2-hydroxy-S-ibuprofen | endoplasmic reticulum | 1.14.13.-, 1.14.14.1 | CYP2C9 or CYP2C8 or CYP3A4 or CYP2C19 | 9296349, 12296989, 18787056
glucuronidation of S-2-hydroxy ibuprofen | UDP-glucuronate + 2-hydroxy-S-ibuprofen → UDP + 2-hydroxy S-ibuprofen-glucuronide | endoplasmic reticulum | 2.4.1.17 | UGT2B7 or UGT1A9 or UGT1A3 | 9515184
2HIBUPGLUC_Sitr | 2-hydroxy S-ibuprofen-glucuronide [endoplasmic reticulum] ⇌ 2-hydroxy S-ibuprofen-glucuronide [cytosol] | several | - | - | -
release of 2-hydroxy S-ibuprofen-glucuronide into hepatic vein | 2-hydroxy S-ibuprofen-glucuronide [cytosol] ⇌ 2-hydroxy S-ibuprofen-glucuronide [extracellular] | several | - | - | 9515184
2HIBUP_Sitr | 2-hydroxy-S-ibuprofen [endoplasmic reticulum] ⇌ 2-hydroxy-S-ibuprofen [cytosol] | several | - | - | -
release of S-2-hydroxy-ibuprofen into hepatic vein | 2-hydroxy-S-ibuprofen [cytosol] ⇌ 2-hydroxy-S-ibuprofen [extracellular] | several | - | - | 9515184
oxidation of S-ibuprofen to 3-hydroxy-ibuprofen in heaptocytes | H+ + NADPH + O2 + ibuprofen-S → H2O + NADP+ + 3-hydroxy S-ibuprofen | endoplasmic reticulum | 1.14.13.-, 1.14.14.1 | CYP2C9 or CYP2C8 or CYP3A4 or CYP2C19 | 9296349, 18787056
glucuronidation of S-3-hydroxy ibuprofen | UDP-glucuronate + 3-hydroxy S-ibuprofen → UDP + 3-hydroxy S-ibuprofen-glucuronide | endoplasmic reticulum | 2.4.1.17 | UGT2B7 or UGT1A9 or UGT1A3 | 9515184
3HIBUPGLUC_Sitr | 3-hydroxy S-ibuprofen-glucuronide [endoplasmic reticulum] ⇌ 3-hydroxy S-ibuprofen-glucuronide [cytosol] | several | - | - | -
release of 3-hydroxy S-ibuprofen-glucuronide into hepatic vein | 3-hydroxy S-ibuprofen-glucuronide [cytosol] ⇌ 3-hydroxy S-ibuprofen-glucuronide [extracellular] | several | - | - | 9515184
3HIBUP_Sitr | 3-hydroxy S-ibuprofen [endoplasmic reticulum] ⇌ 3-hydroxy S-ibuprofen [cytosol] | several | - | - | -
release of S-3-hydroxy-ibuprofen into hepatic vein | 3-hydroxy S-ibuprofen [cytosol] ⇌ 3-hydroxy S-ibuprofen [extracellular] | several | - | - | 9515184
oxidation of S-3-hydroxy ibuprofen to S-carboxy ibuprofen | O2 + 3-hydroxy S-ibuprofen → H+ + H2O + S-carboxy ibuprofen | cytosol | 1.14.13.- | CYP2C9 | 9515184, 12296989, 9296349
release of S-carboxy ibuprofen into hepatic vein | S-carboxy ibuprofen [cytosol] ⇌ S-carboxy ibuprofen [extracellular] | several | - | - | 9515184
CARIBUP_Sitr | S-carboxy ibuprofen [cytosol] ⇌ S-carboxy ibuprofen [endoplasmic reticulum] | several | - | - | -
glucuronidation of S-carboxy ibuprofen | UDP-glucuronate + S-carboxy ibuprofen → UDP + S-carboxy ibuprofen glucuronide | endoplasmic reticulum | 2.4.1.17 | UGT2B7 or UGT1A9 or UGT1A3 | 9515184
CARIBUPGLU_Sitr | S-carboxy ibuprofen glucuronide [cytosol] ⇌ S-carboxy ibuprofen glucuronide [endoplasmic reticulum] | several | - | - | -
thioesterification of ibuprofen_R in hepatocytes | ATP + CoA + ibuprofen-R → AMP + PPi + ibuprofen-CoA-R form | cytosol | 6.2.1.3 | ACSL1 | 10725307, 1859831, 8381432, 18988084
chiral conversion of R to S form of iburpofen in hepatocytes | ibuprofen-CoA-R form ⇌ ibuprofen-CoA-S form | cytosol | 5.1.99.4 | AMACR | 8381432, 19949916
hydrolysis of ibuprofen-CoA in hepatocytes | H2O + ibuprofen-CoA-S form → CoA + H+ + ibuprofen-S | cytosol | 3.1.2.2, 3.1.2.27, 3.1.2.- | ACOT8 or ACOT2 or ACOT11 or ACOT4 | 9299485
taurine conjugation of S-ibuprofen | taurine + ibuprofen-CoA-S form → CoA + H+ + taurine conjugate of S-ibuprofen | cytosol | - | - | -
release of taurine conjugate of S-ibuprofen into hepatic vein | taurine conjugate of S-ibuprofen [cytosol] ⇌ taurine conjugate of S-ibuprofen [extracellular] | several | - | - | 9515184
passive diffusion of ibuprofen_R | ibuprofen-R [extracellular] ⇌ ibuprofen-R [cytosol] | several | - | - | 20726987
IBUP_Ritr | ibuprofen-R [cytosol] ⇌ ibuprofen-R [endoplasmic reticulum] | several | - | - | -
oxidation of R-ibuprofen to 2-hydroxy-ibuprofen in heaptocytes | H+ + NADPH + O2 + ibuprofen-R → H2O + NADP+ + 2-hydroxy-R-ibuprofen | endoplasmic reticulum | 1.14.13.-, 1.14.14.1 | CYP2C9 or CYP2C8 or CYP3A4 or CYP2C19 | 9296349, 18787056
2HIBUP_Ritr | 2-hydroxy-R-ibuprofen [endoplasmic reticulum] ⇌ 2-hydroxy-R-ibuprofen [cytosol] | several | - | - | -
release of R-2-hydroxy-ibuprofen into hepatic vein | 2-hydroxy-R-ibuprofen [cytosol] ⇌ 2-hydroxy-R-ibuprofen [extracellular] | several | - | - | 9515184
oxidation of R-ibuprofen to 3-hydroxy-ibuprofen in heaptocytes | H+ + NADPH + O2 + ibuprofen-R → H2O + NADP+ + 3-hydroxy R-ibuprofen | endoplasmic reticulum | 1.14.13.-, 1.14.14.1 | CYP2C9 or CYP2C8 or CYP3A4 or CYP2C19 | 9296349, 18787056
3HIBUP_Ritr | 3-hydroxy R-ibuprofen [endoplasmic reticulum] ⇌ 3-hydroxy R-ibuprofen [cytosol] | several | - | - | -
release of R-3-hydroxy-ibuprofen into hepatic vein | 3-hydroxy R-ibuprofen [cytosol] ⇌ 3-hydroxy R-ibuprofen [extracellular] | several | - | - | 9515184
oxidation of R-3-hydroxy ibuprofen to R-carboxy ibuprofen | O2 + 3-hydroxy R-ibuprofen → H+ + H2O + R-carboxy ibuprofen | cytosol | 1.14.13.- | CYP2C9 | 9515184, 12296989, 9296349
release of R-carboxy ibuprofen into hepatic vein | R-carboxy ibuprofen [cytosol] ⇌ R-carboxy ibuprofen [extracellular] | several | - | - | 9515184
uptake of Losartan-E3174 into hepatocytes via diffusion | Losartan-E3174/ losartan-M6 [extracellular] ⇌ Losartan-E3174/ losartan-M6 [cytosol] | several | - | - | 16029066
uptake of Losartan-E3174 into hepatocytes | chloride [cytosol] + Losartan-E3174/ losartan-M6 [extracellular] ⇌ chloride [extracellular] + Losartan-E3174/ losartan-M6 [cytosol] | several | - | - | 12024214
uptake of Losartan-N2-glucuronide / Losartan-M7 into hepatocytes | chloride [cytosol] + Losartan-N2-glucuronide / Losartan-M7 [extracellular] ⇌ chloride [extracellular] + Losartan-N2-glucuronide / Losartan-M7 [cytosol] | several | - | - | 12024214
uptake of losartan via antiport into enterocytes | chloride [cytosol] + Losartan [extracellular] ⇌ chloride [extracellular] + Losartan [cytosol] | several | - | - | 12024214
efflux of Torasemide-M1 into hepatic vein | chloride [extracellular] + Torasemide-M1 [cytosol] ⇌ chloride [cytosol] + Torasemide-M1 [extracellular] | several | - | - | 9474471
efflux of Torasemide-M3 into hepatic vein | chloride [extracellular] + Torasemide-M3 [cytosol] ⇌ chloride [cytosol] + Torasemide-M3 [extracellular] | several | - | - | 9474471
efflux of Torasemide-M5 into hepatic vein | chloride [extracellular] + Torasemide-M5 [cytosol] ⇌ chloride [cytosol] + Torasemide-M5 [extracellular] | several | - | - | 9474471
efflux of Torasemide into hepatic vein | chloride [extracellular] + Torasemide [cytosol] ⇌ chloride [cytosol] + Torasemide [extracellular] | several | - | - | 9474471
uptake of torasemide into enterocytes via antiport | HCO3- [cytosol] + Torasemide [extracellular] ⇌ HCO3- [extracellular] + Torasemide [cytosol] | several | - | - | -
uptake of 2-hydroxy-atorvastatin-acid into hepatocytes | HCO3- [cytosol] + 2-hydroxy-atorvastatin-acid / ortho-hydroxy-atorvastatin acid [extracellular] ⇌ HCO3- [extracellular] + 2-hydroxy-atorvastatin-acid / ortho-hydroxy-atorvastatin acid [cytosol] | several | - | SLCO1B1 or SLCO2B1 | -
uptake of 2-hydroxy-atorvastatin-lactone into hepatocytes | HCO3- [cytosol] + 2-hydroxy-atorvastatin-lactone / ortho-hydroxy-atorvastatin lactone [extracellular] ⇌ HCO3- [extracellular] + 2-hydroxy-atorvastatin-lactone / ortho-hydroxy-atorvastatin lactone [cytosol] | several | - | SLCO1B1 or SLCO2B1 | -
uptake of 3-alpha-5-beta-dihydroxy pravastatin by hepatocytes | HCO3- [cytosol] + 3'-alpha,5'beta-dihydroxy-pravastatin / 3'-alpha5'beta6'beta-trihydroxy pravastatin [extracellular] ⇌ HCO3- [extracellular] + 3'-alpha,5'beta-dihydroxy-pravastatin / 3'-alpha5'beta6'beta-trihydroxy pravastatin [cytosol] | several | - | SLCO1B1 or SLCO2B1 | 17177112
uptake of 3-hydroxy pravastatin by hepatocytes | HCO3- [cytosol] + 3'-S-hydroxy-pravastatin [extracellular] ⇌ HCO3- [extracellular] + 3'-S-hydroxy-pravastatin [cytosol] | several | - | SLCO1B1 or SLCO2B1 | 17177112
uptake of 3-alpha-iso-pravastatin by hepatocytes | HCO3- [cytosol] + 3-alpha-iso-pravastatin [extracellular] ⇌ HCO3- [extracellular] + 3-alpha-iso-pravastatin [cytosol] | several | - | SLCO1B1 or SLCO2B1 | 17177112
uptake of 4-hydroxy-atorvastatin-acid into hepatocytes | HCO3- [cytosol] + 4-hydroxy-atorvastatin-acid / para-hydroxy-atorvastatin acid [extracellular] ⇌ HCO3- [extracellular] + 4-hydroxy-atorvastatin-acid / para-hydroxy-atorvastatin acid [cytosol] | several | - | SLCO1B1 or SLCO2B1 | -
uptake of 4-hydroxy-atorvastatin-lactone into hepatocytes | HCO3- [cytosol] + 4-hydroxy-atorvastatin-lactone / para-hydroxy-atorvastatin lactone [extracellular] ⇌ HCO3- [extracellular] + 4-hydroxy-atorvastatin-lactone / para-hydroxy-atorvastatin lactone [cytosol] | several | - | SLCO1B1 or SLCO2B1 | -
uptake of 6-epi-pravastatin by hepatocytes | HCO3- [cytosol] + 6-epipravastatin [extracellular] ⇌ HCO3- [extracellular] + 6-epipravastatin [cytosol] | several | - | SLCO1B1 or SLCO2B1 | 17177112
uptake of atorvastatin by enterocytes | HCO3- [cytosol] + atorvastatin-acid [extracellular] ⇌ HCO3- [extracellular] + atorvastatin-acid [cytosol] | several | - | SLCO2B1 | -
uptake of atorvastatin-lactone into hepatocytes | HCO3- [cytosol] + atorvastatin-lactone [extracellular] ⇌ HCO3- [extracellular] + atorvastatin-lactone [cytosol] | several | - | SLCO1B1 or SLCO2B1 | -
cerivastatin uptake by hepatocytes | HCO3- [cytosol] + cerivastatin [extracellular] ⇌ HCO3- [extracellular] + cerivastatin [cytosol] | several | - | SLCO1B1 | -
uptake of fluvastatin by enterocytes | HCO3- [cytosol] + fluvastatin [extracellular] ⇌ HCO3- [extracellular] + fluvastatin [cytosol] | several | - | SLCO2B1 | -
uptake of pitavastatin by enterocytes | HCO3- [cytosol] + pitavastatin [extracellular] ⇌ HCO3- [extracellular] + pitavastatin [cytosol] | several | - | SLCO1A2 or SLCO2B1 | -
uptake of pravastatin by enterocytes | HCO3- [cytosol] + pravastatin [extracellular] ⇌ HCO3- [extracellular] + pravastatin [cytosol] | several | - | SLCO2B1 | 12724351
uptake of rosuvastatin by enterocytes | HCO3- [cytosol] + rosuvastatin [extracellular] ⇌ HCO3- [extracellular] + rosuvastatin [cytosol] | several | - | SLCO1A2 or SLCO2B1 | -
uptake of simvastatin by hepatocytes | HCO3- [cytosol] + simvastatin lactone form [extracellular] ⇌ HCO3- [extracellular] + simvastatin lactone form [cytosol] | several | - | SLCO1B1 | 21245207, 19785645, 21942630
efflux of simvastatin by P-gp from the enterocytes into lumen | ATP [cytosol] + H2O [cytosol] + simvastatin lactone form [cytosol] → ADP [cytosol] + H+ [cytosol] + Pi [cytosol] + simvastatin lactone form [extracellular] | several | 7.6.2.2 | ABCB1 | 15616150
uptake of simvastatin by enterocytes | simvastatin lactone form [extracellular] ⇌ simvastatin lactone form [cytosol] | several | - | - | 16714062
conversion of simvastatin pro-drug to active form | H2O + simvastatin lactone form → H+ + simvastatin dihydroxy acid form | cytosol | 3.1.1.2 | PON3 | 1976071, 9321523, 1971563, 11950779
efflux of simvastatin dihydroxy acid form into bile | ATP [cytosol] + H2O [cytosol] + simvastatin dihydroxy acid form [cytosol] → ADP [cytosol] + H+ [cytosol] + Pi [cytosol] + simvastatin dihydroxy acid form [extracellular] | several | - | ABCB1 | 19482594, 16321621, 15497697
efflux of simvastatin dihydroxy acid form into hepatic vein | simvastatin dihydroxy acid form [cytosol] ⇌ simvastatin dihydroxy acid form [extracellular] | several | - | - | 1971563
conversion of open acid form to lactone form of simvastatin | ATP + simvastatin dihydroxy acid form → AMP + PPi + simvastatin lactone form | cytosol | - | - | 11950779
SMVitr | simvastatin lactone form [cytosol] ⇌ simvastatin lactone form [endoplasmic reticulum] | several | - | - | -
formation of 3,5-dihydrodoil simvastatin | H+ + NADPH + O2 + simvastatin lactone form → NADP+ + 3',5'-dihydrodiol-simvastatin-lactone form | endoplasmic reticulum | 1.14.13.-, 1.14.14.1 | CYP2D6 or CYP3A5 or CYP2C8 or CYP3A4 | 9321523
35DSMVitr | 3',5'-dihydrodiol-simvastatin-lactone form [endoplasmic reticulum] ⇌ 3',5'-dihydrodiol-simvastatin-lactone form [cytosol] | several | - | - | -
efflux of 3,5-dihydrodiol-simvastatin-lactone form into bile | ATP [cytosol] + H2O [cytosol] + 3',5'-dihydrodiol-simvastatin-lactone form [cytosol] → ADP [cytosol] + H+ [cytosol] + Pi [cytosol] + 3',5'-dihydrodiol-simvastatin-lactone form [extracellular] | several | - | - | 19482594, 16321621, 15497697
oxidation of simvastatin to 6-beta-hydroxy simvastatin | H+ + NADPH + O2 + simvastatin lactone form → H2O + NADP+ + 6'-beta-hydroxy simvastatin lactone | endoplasmic reticulum | 1.14.13.-, 1.14.14.1 | CYP2D6 or CYP3A5 or CYP2C8 or CYP3A4 | 9321523, 9804052, 1976071, 1971563, 15998357, 9217719, 16388406
cytochrome P450 | 6'-beta-hydroxy simvastatin lactone → 3'-hydroxy-simvastatin-lactone form | endoplasmic reticulum | 1.14.13.-, 1.14.14.1 | CYP2D6 or CYP3A5 or CYP2C8 or CYP3A4 | 9321523, 9804052, 1976071, 1971563, 15998357, 9217719, 16388406
3HSMVitr | 3'-hydroxy-simvastatin-lactone form [endoplasmic reticulum] ⇌ 3'-hydroxy-simvastatin-lactone form [cytosol] | several | - | - | -
conversion of 3-hydroxy simvastatin lactone to acid form | H2O + 3'-hydroxy-simvastatin-lactone form → H+ + 3'-hydroxy-simvastatin-acid form | cytosol | 3.1.1.2 | PON3 | 1976071, 9321523
efflux of 3-hydroxy-simvastatin-acid form into bile | ATP [cytosol] + H2O [cytosol] + 3'-hydroxy-simvastatin-acid form [cytosol] → ADP [cytosol] + H+ [cytosol] + Pi [cytosol] + 3'-hydroxy-simvastatin-acid form [extracellular] | several | - | - | 19482594, 16321621, 15497697
6HSMVitr | 6'-beta-hydroxy simvastatin lactone [endoplasmic reticulum] ⇌ 6'-beta-hydroxy simvastatin lactone [cytosol] | several | - | - | -
conversion of 6-beta-hydroxy simvastatin lactone to acid form | H2O + 6'-beta-hydroxy simvastatin lactone → H+ + 6'-beta-hydroxy simvastatin acid | cytosol | 3.1.1.2 | PON3 | 1976071, 9321523
efflux of 6-beta-hydroxy simvastatin acid into bile | ATP [cytosol] + H2O [cytosol] + 6'-beta-hydroxy simvastatin acid [cytosol] → ADP [cytosol] + H+ [cytosol] + Pi [cytosol] + 6'-beta-hydroxy simvastatin acid [extracellular] | several | - | - | 19482594, 16321621, 15497697
oxidation of simvastatin to 6-exomethylene lactone form | H+ + NADPH + O2 + simvastatin lactone form → 2 H2O + NADP+ + 6'-exomethylene-simvastatin-lactone form | endoplasmic reticulum | 1.14.13.-, 1.14.14.1 | CYP2D6 or CYP3A5 or CYP2C8 or CYP3A4 | 9321523, 9804052, 1976071, 1971563, 15998357, 9217719, 16388406
cytochrome P450 | NADPH + 2 O2 + 6'-exomethylene-simvastatin-lactone form → H2O2 + NADP+ + 6'-beta-carboxy-simvastatin-lactone form | endoplasmic reticulum | 1.14.13.-, 1.14.14.1 | CYP2D6 or CYP3A5 or CYP2C8 or CYP3A4 | 9321523, 9804052, 1976071, 1971563, 15998357, 9217719, 16388406
6CSMVitr | 6'-beta-carboxy-simvastatin-lactone form [cytosol] ⇌ 6'-beta-carboxy-simvastatin-lactone form [endoplasmic reticulum] | several | - | - | -
oxidation of 6-exomethylene simvastatin to 6-beta-hydroxy methyl simvastatin | H+ + H2O + NADPH + O2 + 6'-exomethylene-simvastatin-lactone form → H2O2 + NADP+ + 6'-beta-hydroxy-methyl-simvastatin-lactone form | endoplasmic reticulum | 1.14.13.-, 1.14.14.1 | CYP2D6 or CYP3A5 or CYP2C8 or CYP3A4 | 9321523, 9804052, 1976071, 1971563, 15998357, 9217719, 16388406
6HMSMVitr | 6'-beta-hydroxy-methyl-simvastatin-lactone form [cytosol] ⇌ 6'-beta-hydroxy-methyl-simvastatin-lactone form [endoplasmic reticulum] | several | - | - | -
SMVACIDitr | simvastatin dihydroxy acid form [cytosol] ⇌ simvastatin dihydroxy acid form [endoplasmic reticulum] | several | - | - | -
glucuronidation of the open acid form of simvastatin | UDP-glucuronate + simvastatin dihydroxy acid form → UDP + simvastatin-acyl-glucuronide | endoplasmic reticulum | 2.4.1.17 | UGT1A1 or UGT1A3 | 11950779
beta-glucuronidase | H2O + simvastatin-acyl-glucuronide → glucuronate + H+ + simvastatin dihydroxy acid form | endoplasmic reticulum | 3.2.1.31 | - | 11950779
spontaneous conversion of glucuronide to lactone form of simvastatin | simvastatin-acyl-glucuronide → glucuronate + simvastatin lactone form | endoplasmic reticulum | - | - | 11950779
efflux of rosuvastatin by BCRP from the enterocytes into lumen | ATP [cytosol] + H2O [cytosol] + rosuvastatin [cytosol] → ADP [cytosol] + H+ [cytosol] + Pi [cytosol] + rosuvastatin [extracellular] | several | 7.6.2.2 | ABCG2 | -
exit of rosuvastatin into hepatic vein | rosuvastatin [cytosol] ⇌ rosuvastatin [extracellular] | several | - | - | 11256847, 14693307
RSVitr | rosuvastatin [cytosol] ⇌ rosuvastatin [endoplasmic reticulum] | several | - | - | -
demethylation of rosuvastatin in hepatocytes | H+ + NADPH + O2 + rosuvastatin → formaldehyde + H2O + NADP+ + N-desmethyl-rosuvastatin | endoplasmic reticulum | 1.14.13.- | CYP2C9 or CYP2C19 | 14693307, 11256847, 22108655
NDERSVitr | N-desmethyl-rosuvastatin [cytosol] ⇌ N-desmethyl-rosuvastatin [endoplasmic reticulum] | several | - | - | -
glucuronidation of rosuvastatin in hepatocytes | UDP-glucuronate + rosuvastatin → UDP + rosuvastatin-glucuronide | endoplasmic reticulum | - | UGT1A1 or UGT1A3 or UGT2B7 | 14693307, 11256847, 22108655, 26412035
spontaneous conversion to rosuvastatin-5S-lactone in hepatocytes | rosuvastatin-glucuronide → glucuronate + rosuvastatin-5S-lactone | endoplasmic reticulum | - | - | 14693307, 11256847, 22108655, 11950779, 15801541
RSVLACitr | rosuvastatin-5S-lactone [cytosol] ⇌ rosuvastatin-5S-lactone [endoplasmic reticulum] | several | - | - | -
beta-glucuronidase of rosuvastatin-glucuronide in hepatocytes | H2O + rosuvastatin-glucuronide → glucuronate + H+ + rosuvastatin | endoplasmic reticulum | - | - | 14693307, 11256847, 22108655, 11950779, 15801541
isomerization of pravastatin to 3-alpha-iso-pravastatin in hepatocytes | pravastatin → 3-alpha-iso-pravastatin | cytosol | - | - | 9929499, 1680649, 11192473, 9804052
efflux of 3-alpha-iso-pravastatin into bile | ATP [cytosol] + H2O [cytosol] + 3-alpha-iso-pravastatin [cytosol] → ADP [cytosol] + H+ [cytosol] + Pi [cytosol] + 3-alpha-iso-pravastatin [extracellular] | several | - | ABCC2 or ABCB11 or ABCG2 | 16714062, 17177112
3-alpha-iso-pravastatin exit into portal blood | 3-alpha-iso-pravastatin [cytosol] ⇌ 3-alpha-iso-pravastatin [extracellular] | several | - | - | 11192473
3ISPVSitr | 3-alpha-iso-pravastatin [endoplasmic reticulum] ⇌ 3-alpha-iso-pravastatin [cytosol] | several | - | - | -
isomerization of pravastatin to 6-epi-pravastatin in hepatocytes | pravastatin → 6-epipravastatin | cytosol | - | - | 9929499, 1680649, 11192473, 9804052
efflux of 6-epipravastatin into bile | ATP [cytosol] + H2O [cytosol] + 6-epipravastatin [cytosol] → ADP [cytosol] + H+ [cytosol] + Pi [cytosol] + 6-epipravastatin [extracellular] | several | - | ABCC2 or ABCB11 or ABCG2 | 16714062, 17177112
6-epi-pravastatin exit into portal blood | 6-epipravastatin [cytosol] ⇌ 6-epipravastatin [extracellular] | several | - | - | 11192473
pravastatin efflux into lumen for excretion into feces | ATP [cytosol] + H2O [cytosol] + pravastatin [cytosol] → ADP [cytosol] + H+ [cytosol] + Pi [cytosol] + pravastatin [extracellular] | several | - | ABCC2 or ABCG2 | 17177112
uptake of pravastatin by enterocytes via proton coupled mechanism | H+ [extracellular] + pravastatin [extracellular] ⇌ H+ [cytosol] + pravastatin [cytosol] | several | - | - | 11192473, 1680649, 11192473
pravastatin exit into portal blood | pravastatin [cytosol] ⇌ pravastatin [extracellular] | several | - | - | 11192473
PVSitr | pravastatin [cytosol] ⇌ pravastatin [endoplasmic reticulum] | several | - | - | -
conversion of pravastatin to 3-alpha-5-beta-dihydroxy pravastatin in entercoytes | 2 H+ + 2 NADPH + 2 O2 + pravastatin → 2 H2O + 2 NADP+ + 3'-alpha,5'beta-dihydroxy-pravastatin / 3'-alpha5'beta6'beta-trihydroxy pravastatin | endoplasmic reticulum | 1.14.13.- | CYP3A4 | 9929499, 1680649, 9804052, 11192473
35DHPVSitr | 3'-alpha,5'beta-dihydroxy-pravastatin / 3'-alpha5'beta6'beta-trihydroxy pravastatin [endoplasmic reticulum] ⇌ 3'-alpha,5'beta-dihydroxy-pravastatin / 3'-alpha5'beta6'beta-trihydroxy pravastatin [cytosol] | several | - | - | -
3-alpha-5-beta-dihydroxy pravastatin exit into portal blood | 3'-alpha,5'beta-dihydroxy-pravastatin / 3'-alpha5'beta6'beta-trihydroxy pravastatin [cytosol] ⇌ 3'-alpha,5'beta-dihydroxy-pravastatin / 3'-alpha5'beta6'beta-trihydroxy pravastatin [extracellular] | several | - | - | 11192473

Subsystem: Drug metabolism